BiGGr 562_15196: Arginine and proline metabolism
Organism: Escherichia coli (genome 562.15196)
38 reactions and 40 genes.
The model file names no subsystems; reactions are grouped by the subsystem or pathway that their identifiers have in BiGG, VMH, KEGG or MetaCyc, so a group may be only a fragment of its pathway.

1. acetylornithine deacetylase (ACODA), EC 3.5.1.14, 3.5.1.16
   N(2)-acetyl-L-ornithine + H2O => acetate + L-ornithinium(1+)  (cytosol)
   Genes: AOILFCCJ_01209

2. ornithine carbamoyltransferase (OCBT2i)
   carbamoyl phosphate(2-) + L-ornithinium(1+) <=> L-citrulline + hydron + phosphate  (cytosol)
   Genes: AOILFCCJ_00889 or AOILFCCJ_00889

3. argininosuccinate synthase (ARGSS), EC 6.3.4.5
   L-aspartate(1-) + ATP(4-) + L-citrulline => adenosine 5'-monophosphate(2-) + (N(omega)-L-arginino)succinate(1-) + hydron + diphosphate(3-)  (cytosol)
   Genes: AOILFCCJ_02073

4. argininosuccinate lyase (ARGSL), EC 4.3.2.1
   (N(omega)-L-arginino)succinate(1-) <=> L-argininium(1+) + fumarate(2-)  (cytosol)
   Genes: AOILFCCJ_01206

5. arginine decarboxylase (ARGDC), EC 4.1.1.19
   L-argininium(1+) + hydron => agmatinium(2+) + CO2  (cytosol)
   Genes: AOILFCCJ_01029

6. agmatinase (AGMT), EC 3.5.3.11
   agmatinium(2+) + H2O => 1,4-butanediammonium + carbamimidic acid  (cytosol)
   Genes: AOILFCCJ_02384

7. Putrescine Transaminase (PTRCTA), EC 2.6.1.29, 2.6.1.82
   2-oxoglutarate(2-) + 1,4-butanediammonium => 4-ammoniobutanal + L-glutamate(1-)  (cytosol)
   Genes: AOILFCCJ_02173

8. Aminobutyraldehyde dehydrogenase (ABUTD), EC 1.2.1.-, 1.2.1.19, 1.2.1.3
   4-ammoniobutanal + H2O + NAD(1-) => gamma-aminobutyric acid + 2 hydron + NADH(2-)  (cytosol)
   Genes: AOILFCCJ_03926

9. 4-aminobutyrate transaminase (ABTA), EC 2.6.1.19
   gamma-aminobutyric acid + 2-oxoglutarate(2-) => L-glutamate(1-) + 4-oxobutanoate  (cytosol)
   Genes: AOILFCCJ_02690 or AOILFCCJ_04031

10. acetylornithine transaminase (ACOTA), EC 2.6.1.11
   N(2)-acetyl-L-ornithine + 2-oxoglutarate(2-) <=> 2-acetamido-5-oxopentanoate + L-glutamate(1-)  (cytosol)
   Genes: AOILFCCJ_03613 or AOILFCCJ_01891 or AOILFCCJ_02690 or AOILFCCJ_04031

11. N-acetyl-g-glutamyl-phosphate reductase (AGPR), EC 1.2.1.38
   2-acetamido-5-oxopentanoate + NADP(3-) + phosphate <=> N-acetyl-L-gamma-glutamyl phosphate(3-) + hydron + NADPH(4-)  (cytosol)
   Genes: AOILFCCJ_01208

12. glutamate-5-semialdehyde dehydrogenase (G5SD), EC 1.2.1.41
   L-gamma-glutamyl phosphate(2-) + hydron + NADPH(4-) => L-glutamic 5-semialdehyde zwitterion + NADP(3-) + phosphate  (cytosol)
   Genes: AOILFCCJ_00483

13. L-glutamate 5-semialdehyde dehydratase (spontaneous) (G5SADs)
   L-glutamic 5-semialdehyde zwitterion => (S)-1-pyrroline-5-carboxylate + H2O + hydron  (cytosol)
   Genes: GAP

14. adenosylmethionine decarboxylase (ADMDC), EC 4.1.1.50
   (S)-S-adenosyl-L-methionine + hydron => S-adenosylmethioninaminium + CO2  (cytosol)
   Genes: AOILFCCJ_00616

15. spermidine synthase (SPMS), EC 2.5.1.16
   S-adenosylmethioninaminium + 1,4-butanediammonium => 5'-S-methyl-5'-thioadenosine + hydron + spermidine(3+)  (cytosol)
   Genes: AOILFCCJ_00615

16. methylthioadenosine nucleosidase (MTAN), EC 3.2.2.16, 3.2.2.9
   5'-S-methyl-5'-thioadenosine + H2O => S-methyl-5-thio-D-ribofuranose + adenine  (cytosol)
   Genes: AOILFCCJ_00574

17. pyrroline-5-carboxylate reductase (P5CR), EC 1.5.1.2
   (S)-1-pyrroline-5-carboxylate + 2 hydron + NADPH(4-) => NADP(3-) + L-proline  (cytosol)
   Genes: AOILFCCJ_00387

18. succinate-semialdehyde dehydrogenase (NADP) (SSALy), EC 1.2.1.16, 1.2.1.79
   H2O + NADP(3-) + 4-oxobutanoate => 2 hydron + NADPH(4-) + succinate(2-)  (cytosol)
   Genes: AOILFCCJ_03837 or AOILFCCJ_02691

19. Succinylarginine dihydrolase (SADH), EC 3.5.3.23
   2 H2O + 2 hydron + N(2)-(3-carboxylatopropionyl)-L-arginine(1-) => CO2 + 2 ammonium + N(2)-succinyl-L-ornithinate(1-)  (cytosol)
   Genes: AOILFCCJ_03616

20. Succinylornithine transaminase (SOTA), EC 2.6.1.81
   2-oxoglutarate(2-) + N(2)-succinyl-L-ornithinate(1-) => L-glutamate(1-) + N-succinyl-L-glutamic 5-semialdehyde(2-)  (cytosol)
   Genes: AOILFCCJ_03613

21. glutamate 5-kinase (GLU5K), EC 2.7.2.11
   ATP(4-) + L-glutamate(1-) => ADP(3-) + L-gamma-glutamyl phosphate(2-)  (cytosol)
   Genes: AOILFCCJ_00484

22. N-acetylglutamate synthase (ACGS), EC 2.3.1.1
   acetyl-CoA(4-) + L-glutamate(1-) => N-acetyl-L-glutamate(2-) + coenzyme A(4-) + hydron  (cytosol)
   Genes: AOILFCCJ_02530

23. acetylglutamate kinase (ACGK), EC 2.7.2.8
   N-acetyl-L-glutamate(2-) + ATP(4-) => N-acetyl-L-gamma-glutamyl phosphate(3-) + ADP(3-)  (cytosol)
   Genes: AOILFCCJ_01207

24. Ornithine Decarboxylase (ORNDC), EC 4.1.1.17
   hydron + L-ornithinium(1+) => CO2 + 1,4-butanediammonium  (cytosol)
   Genes: AOILFCCJ_02357 or AOILFCCJ_04699

25. Succinylglutamic semialdehyde dehydrogenase (SGSAD), EC 1.2.1.71
   H2O + NAD(1-) + N-succinyl-L-glutamic 5-semialdehyde(2-) => 2 hydron + NADH(2-) + N-(3-carboxylatopropanoyl)-L-glutamate(3-)  (cytosol)
   Genes: AOILFCCJ_03615

26. Succinylglutamate desuccinylase (SGDS), EC 3.5.1.96
   H2O + N-(3-carboxylatopropanoyl)-L-glutamate(3-) => L-glutamate(1-) + succinate(2-)  (cytosol)
   Genes: AOILFCCJ_03617

27. Proline dehydrogenase (q8) (PROD3)
   L-proline + ubiquinone-8 => (S)-1-pyrroline-5-carboxylate + hydron + ubiquinol-8  (cytosol)
   Genes: AOILFCCJ_04314

28. 1-pyrroline-5-carboxylate dehydrogenase (P5CD), EC 1.2.1.88, 1.5.1.12
   (S)-1-pyrroline-5-carboxylate + 2 H2O + NAD(1-) => L-glutamate(1-) + hydron + NADH(2-)  (cytosol)
   Genes: AOILFCCJ_04314

29. Glutathionylspermidine synthetase (GSPMDS), EC 6.3.1.8, 6.3.1.9
   ATP(4-) + glutathionate(1-) + spermidine(3+) => ADP(3-) + glutathionylspermidinium(2+) + hydron + phosphate  (cytosol)
   Genes: AOILFCCJ_02256

30. Glutathionylspermidine amidase (GSPMDA), EC 3.5.1.-, 3.5.1.78
   glutathionylspermidinium(2+) + H2O => glutathionate(1-) + spermidine(3+)  (cytosol)
   Genes: AOILFCCJ_02256

31. Spermidine acetyltransferase (SPMDAT1), EC 2.3.1.57
   acetyl-CoA(4-) + spermidine(3+) => N(1)-acetylspermidinium(2+) + coenzyme A(4-) + hydron  (cytosol)
   Genes: AOILFCCJ_03781

32. Spermidine acetyltransferase (N8) (SPMDAT2), EC 2.3.1.57, 2.6.1.29
   acetyl-CoA(4-) + spermidine(3+) => coenzyme A(4-) + hydron + N(8)-acetylspermidinium(2+)  (cytosol)
   Genes: AOILFCCJ_03781

33. aminopropylcadaverine synthase (APCS), EC 2.5.1, 2.5.1.16
   cadaverine(2+) + S-adenosylmethioninaminium => 5'-S-methyl-5'-thioadenosine + hydron + aminopropylcadaverine(3+)  (cytosol)
   Genes: AOILFCCJ_00615

34. succinate-semialdehyde dehydrogenase (NAD) (SSALx), EC 1.2.1.16, 1.2.1.24
   H2O + NAD(1-) + 4-oxobutanoate => 2 hydron + NADH(2-) + succinate(2-)  (cytosol)
   Genes: AOILFCCJ_03837

35. Arginine succinyltransferase (AST), EC 2.3.1.109
   L-argininium(1+) + succinyl-CoA(5-) => coenzyme A(4-) + hydron + N(2)-(3-carboxylatopropionyl)-L-arginine(1-)  (cytosol)
   Genes: AOILFCCJ_03614

36. carbamoyl-phosphate synthase (glutamine-hydrolysing) (CBPS), EC 6.3.5.5
   2 ATP(4-) + L-glutamine + H2O + hydrogencarbonate => 2 ADP(3-) + carbamoyl phosphate(2-) + L-glutamate(1-) + 2 hydron + phosphate  (cytosol)
   Genes: AOILFCCJ_00702 and AOILFCCJ_00701

37. arginine decarboxylase (ARGDCpp), EC 4.1.1.19
   L-argininium(1+) + hydron => agmatinium(2+) + CO2  (periplasm)
   Genes: AOILFCCJ_02382

38. aminopeptidase (pro-gly) (AMPTASEPG)
   H2O + L-prolinylglycine zwitterion => glycine + L-proline  (cytosol)
   Genes: AOILFCCJ_02802 or AOILFCCJ_04395 or AOILFCCJ_00883 or AOILFCCJ_00492

Genes: AOILFCCJ_00483, AOILFCCJ_02173, AOILFCCJ_02690, AOILFCCJ_04031, AOILFCCJ_03837, AOILFCCJ_00616, AOILFCCJ_02384, AOILFCCJ_01029, AOILFCCJ_02073, AOILFCCJ_01208, AOILFCCJ_00615, AOILFCCJ_01209, AOILFCCJ_03614, AOILFCCJ_03617, AOILFCCJ_02256, AOILFCCJ_04314, AOILFCCJ_03781, AOILFCCJ_00387, AOILFCCJ_00889, AOILFCCJ_03613, AOILFCCJ_03615, AOILFCCJ_01891, AOILFCCJ_01206, AOILFCCJ_00702, AOILFCCJ_00701, AOILFCCJ_00484, AOILFCCJ_02691, AOILFCCJ_02382, AOILFCCJ_01207, AOILFCCJ_03616, AOILFCCJ_03926, AOILFCCJ_00574, AOILFCCJ_02530, AOILFCCJ_02357, AOILFCCJ_04699, AOILFCCJ_02802, AOILFCCJ_04395, AOILFCCJ_00883, AOILFCCJ_00492, GAP